erythritol biosynthesis I in an organism or community that the file does not name
Subsystem of filtered-Reactions.tbl (DriesClose/Validation-PaRMMoSaHN), a genome-scale metabolic model of an organism or community that the file does not name. It holds 4 reactions and 5 genes.

1. Ethanol:NADP+ oxidoreductase, EC 1.1.1.2
   NADP + Ethanol <-> H+ + NADPH + Acetaldehyde  (cytosol)
   Genes: MAHDIM_12250

2. Glycerol:NADP+ oxidoreductase, EC 1.1.1.21, 1.1.1.139
   NADP + Glycerol <-> H+ + NADPH + D-Glyceraldehyde  (cytosol)
   Genes: MAHDIM_01965 or MAHDIM_02315 or MAHDIM_07010 or MAHDIM_10890 or MAHDIM_12250

3. indole-3-ethanol:NADP+ oxidoreductase, EC 1.1.1.2
   NADP + Tryptophol <-> H+ + NADPH + Indoleacetaldehyde  (cytosol)
   Genes: MAHDIM_12250

4. 6-Hydroxyhexanoate:NADP+ oxidoreductase, EC 1.1.1.2
   NADP + 6-Hydroxyhexanoate <-> H+ + NADPH + 6-Oxohexanoate  (cytosol)
   Genes: MAHDIM_12250